Path2Models BMID000000140220: Polyketide sugar unit biosynthesis
Organism: Chromobacterium violaceum (strain ATCC 12472 / DSM 30191 / JCM 1249 / NBRC 12614 / NCIMB 9131 / NCTC 9757)
4 reactions and 8 genes.
The model assigns no subsystems; reactions are grouped by the KEGG pathway of their KEGG reaction, so a group may be only a fragment of its pathway. Arrows are two-way because the pipeline did not curate directions.

- H(+) + dTDP-4-dehydro-6-deoxy-L-mannose(2-) + NADPH <-> NADP(+) + dTDP-6-deoxy-beta-L-mannose in the intracellular. dTDP-6-deoxy-L-talose:NADP+ 4-oxidoreductase (EC 1.1.1.133, 1.1.1.134), encoded by rfbD or MetaCyc_GHUD_4113_MONOMER. KEGG R02776, R02777.
- dTDP-4-dehydro-6-deoxy-L-mannose(2-) <-> dTDP-4-dehydro-6-deoxy-alpha-D-glucose in the intracellular. dTDP-4-dehydro-6-deoxy-D-glucose 3,5-epimerase (EC 5.1.3.13), encoded by rfbC or MetaCyc_GHUD_4115_MONOMER. KEGG R06514.
- H2O + dTDP-4-dehydro-6-deoxy-alpha-D-glucose <-> dTDP-alpha-D-glucose in the intracellular. dTDPglucose 4,6-hydro-lyase (EC 4.2.1.46), encoded by rfbB or MetaCyc_GHUD_4112_MONOMER. KEGG R06513.
- H(+) + diphosphate(3-) + dTDP-alpha-D-glucose <-> H(+) + dTTP(3-) + alpha-D-glucose 1-phosphate(2-) in the intracellular. dTTP:alpha-D-glucose-1-phosphate thymidylyltransferase (EC 2.7.7.24, 2.7.7.33), encoded by rfbA or MetaCyc_GHUD_4114_MONOMER. KEGG R02328.